blankName (QuantitativeBiology/ai-hackathon-humangem): Purine metabolism
Organism: Homo sapiens
109 reactions and 136 genes.

1. ADP phosphohydrolase (MAR03998), EC 3.6.1.5, 3.6.1.6
   ADP + H2O → AMP + H+ + Pi  (cytosol)
   Genes: ENTPD2 or ENTPD1 or ENTPD3 or CANT1 or ENTPD5 or ENTPD8 or ENTPD4 or ENTPD6
   Evidence: PMID 11278936

2. ATP diphosphate-lyase (cyclizing (MAR04000), EC 4.6.1.1, 4.6.1.2
   ATP → cAMP + PPi  (cytosol)
   Genes: (GUCY1B1 and GUCY1A1) or GUCY2C or ADCY2 or GUCY2F or ADCY7 or ADCY4 or GUCY2D or ADCY3 or ADCY10 or GUCY1A2 or ADCY8 or NPR2 or ADCY9 or ADCY1 or NPR1 or ADCY5 or ADCY6
   Evidence: PMID 10966920, 15659711

3. adenosine 3',5'-phosphate 5'-nucleotidohydrolase (MAR04014), EC 3.1.4.17
   cAMP + H2O → AMP + H+  (cytosol)
   Genes: PDE4A or PDE8A or PDE6C or PDE4C or PDE10A or PDE8B or PDE4D or PDE1A or PDE1B or PDE11A or PDE6A or PDE6B or PDE5A or PDE6H or PDE3B or PDE1C or PDE9A or PDE7B or PDE3A or PDE4B or PDE6G or PDE2A or PDE7A
   Evidence: PMID 10441464, 11368177, 14604994, 17324123, 3007144

4. ATP:AMP phosphotransferase (MAR04002), EC 2.7.4.3
   2 ADP ⇌ AMP + ATP  (cytosol)
   Genes: AK2 or AK6 or AK1 or AK7 or AK3 or AK5 or AK9 or AK4 or AK8 or TAF9
   Evidence: PMID 16798851, 1969292, 211388, 6182143, 6244157

5. ATP:AMP phosphotransferase (MAR04004), EC 2.7.4.3
   2 ADP ⇌ AMP + ATP  (mitochondria)
   Genes: AK2 or AK6 or AK1 or AK7 or AK3 or AK5 or AK9 or AK4 or AK8 or TAF9
   Evidence: PMID 16798851, 1969292, 211388, 6182143, 6244157

6. adenosine 5'-monophosphate phosphohydrolase (MAR04010), EC 3.1.3.5
   AMP + H2O → adenosine + Pi  (cytosol)
   Genes: ACP3 or NT5C2 or NT5C1A or NT5C3A or NT5C or NT5E or NT5C3B or RBAK or NT5C1B or NT5M
   Evidence: PMID 1550832

7. ATP:adenosine 5'-phosphotransferase (MAR04012), EC 2.7.1.20, 2.7.1.74
   adenosine + ATP → ADP + AMP + H+  (cytosol)
   Genes: ADK or DCK
   Evidence: PMID 132087, 3030413, 6315069

8. Adenosine aminohydrolase (MAR04481), EC 3.5.4.4
   adenosine + H2O → inosine + NH3  (cytosol)
   Genes: ADA2 or ADA
   Evidence: PMID 15016824

9. inosine:phosphate alpha-D-ribosyltransferase (MAR04574), EC 2.4.2.1
   inosine + Pi ⇌ hypoxanthine + ribose-1-phosphate  (cytosol)
   Genes: PNP
   Evidence: PMID 2301, 37803

10. IMP:diphosphate phospho-D-ribosyltransferase (MAR04418), EC 2.4.2.8
   hypoxanthine + PRPP → IMP + PPi  (cytosol)
   Genes: HPRT1
   Evidence: PMID 16861950

11. IMP 1,2-hydrolase (decyclizing) (MAR04038), EC 3.5.4.10
   FAICAR ⇌ H2O + IMP  (cytosol)
   Genes: ATIC
   Evidence: PMID 8567683, 9332377

12. IMP:NAD+ oxidoreductase (MAR04040), EC 1.1.1.205
   H2O + IMP + NAD+ → H+ + NADH + xanthosine-5-phosphate  (cytosol)
   Genes: IMPDH1 or IMPDH2
   Evidence: PMID 4371273

13. Xanthosine-5'-phosphate:L-glutamine amido-ligase (AMP-forming) (MAR04046), EC 6.3.5.2
   ATP + glutamine + H2O + xanthosine-5-phosphate → AMP + glutamate + GMP + 2 H+ + PPi  (cytosol)
   Genes: GMPS
   Evidence: PMID 3436958, 6260205, 8089153

14. ATP:GMP phosphotransferase (MAR04020), EC 2.7.4.8
   ADP + GDP ⇌ ATP + GMP  (cytosol)
   Genes: GUK1
   Evidence: PMID 8663313

15. inosine-5'-phosphate:NADP+ oxidoreductase (aminating) (MAR04419), EC 1.7.1.7
   GMP + H+ + NADPH → IMP + NADP+ + NH3  (cytosol)
   Genes: GMPR2 or GMPR
   Evidence: PMID 12009299, 12669231

16. IMP:L-aspartate ligase (GDP-forming) (MAR04042), EC 6.3.4.4
   aspartate + GTP + IMP → adenylosuccinate + GDP + 2 H+ + Pi  (cytosol)
   Genes: ADSS2 or ADSS1
   Evidence: PMID 1592113

17. N6-(1,2-dicarboxyethyl)AMP AMP-lyase (fumarate-forming) (MAR04412), EC 4.3.2.2
   AMP + fumarate ⇌ adenylosuccinate  (cytosol)
   Genes: TNRC6B or ADSL
   Evidence: PMID 1872474

18. inosine 5'-monophosphate phosphohydrolase (MAR04417), EC 3.1.3.5
   H2O + IMP → inosine + Pi  (cytosol)
   Genes: ACP3 or NT5C2 or NT5C1A or NT5C3A or NT5C or NT5E or NT5C3B or RBAK or NT5C1B or NT5M
   Evidence: PMID 11690631, 7999131

19. Insosine Kinase (MAR08975)
   ATP + inosine → ADP + H+ + IMP  (cytosol)

20. guanosine 5'-monophosphate phosphohydrolase (MAR04449), EC 3.1.3.5
   GMP + H2O → guanosine + Pi  (cytosol)
   Genes: ACP3 or NT5C2 or NT5C1A or NT5C3A or NT5C or NT5E or NT5C3B or RBAK or NT5C1B or NT5M
   Evidence: PMID 10899995

21. guanosine:phosphate alpha-D-ribosyltransferase (MAR04651), EC 2.4.2.15, 2.4.2.1
   guanosine + Pi ⇌ guanine + ribose-1-phosphate  (cytosol)
   Genes: PNP
   Evidence: PMID 2301, 37803

22. GMP:diphosphate 5-phospho-alpha-D-ribosyltransferase (MAR04452), EC 2.4.2.8
   guanine + PRPP → GMP + PPi  (cytosol)
   Genes: HPRT1
   Evidence: PMID 15178494, 17081813, 7402756

23. Guanine aminohydrolase (MAR04518), EC 3.5.4.3
   guanine + H2O → NH3 + xanthine  (cytosol)
   Genes: GDA
   Evidence: PMID 10348987, 14342518, 16742482, 4821397, 4822729, 950009

24. xanthine:NAD+ oxidoreductase (MAR04646), EC 1.17.1.4
   H2O + NAD+ + xanthine → H+ + NADH + urate  (cytosol)
   Genes: XDH
   Evidence: PMID 11246119, 12632927

25. MAR06602, EC 1.11.1.7
   H2O2 + urate ⇌ alloxan + 2 H+ + urea  (cytosol)
   Genes: PRDX6 or EPX or PXDN or LPO
   Evidence: PMID 10600166

26. MAR06605
   H2O + urate radical ⇌ hydroxide + urate  (cytosol)
   Evidence: PMID 8325534

27. MAR06606
   ascorbate + urate radical ⇌ monodehydroascorbate + urate  (cytosol)
   Evidence: PMID 8325534

28. MAR06607
   H2O + urate radical ⇌ hydroxyl radical + urate  (cytosol)

29. urate:oxygen oxidoreductase (MAR06611), EC 1.7.3.3
   H2O + O2 + urate ⇌ 5-hydroxyisourate + H2O2  (cytosol)

30. MAR06610
   5-hydroxyisourate + H2O → allantoin + CO2  (cytosol)
   Evidence: PMID 8248161, 11342423

31. (S)-allantoin amidohydrolase (MAR06609), EC 3.5.2.5
   allantoin + H2O ⇌ allantoate + H+  (cytosol)
   Evidence: PMID 11342423, 8248161

32. Allantoate amidinohydrolase (MAR06601), EC 3.5.3.4
   allantoate + H2O → urea + ureidoglycolate  (cytosol)
   Genes: ALLC

33. MAR03167, EC 2.5.1.18
   urate → H+ + urate radical  (cytosol)
   Evidence: PMID 8325534

34. Xanthine:oxygen oxidoreductase (MAR04649), EC 1.17.3.2
   H2O + O2 + xanthine → H2O2 + urate  (cytosol)
   Genes: XDH
   Evidence: PMID 16087479, 1643670, 16756494, 18600557, 8343533

35. xanthosine:orthophosphate ribosyltransferase (MAR04663), EC 2.4.2.1
   Pi + xanthosine ⇌ ribose-1-phosphate + xanthine  (cytosol)
   Genes: PNP
   Evidence: PMID 2301, 37803

36. XMP:pyrophosphate phosphoribosyltransferase (MAR04664), EC 2.4.2.22
   PRPP + xanthine → PPi + xanthosine-5-phosphate  (cytosol)
   Genes: HPRT1

37. Xanthosine-5'-phosphate:ammonia ligase (AMP-forming) (MAR04453), EC 6.3.4.1
   ATP + NH3 + xanthosine-5-phosphate → AMP + GMP + H+ + PPi  (cytosol)
   Genes: GMPS
   Evidence: PMID 6260205, 6698284, 7559506, 7706277, 8089153

38. xanthosine 5'-phosphate phosphohydrolase (MAR04705), EC 3.1.3.5
   H2O + xanthosine-5-phosphate → Pi + xanthosine  (cytosol)
   Genes: ACP3 or NT5C2 or NT5C1A or NT5C3A or NT5C or NT5E or NT5C3B or RBAK or NT5C1B or NT5M
   Evidence: PMID 11690631, 17405878, 6284244, 7999131

39. Deoxyguanosine:orthophosphate ribosyltransferase (MAR04603), EC 2.4.2.1, 2.4.2.4
   2-deoxy-D-ribose-1-phosphate + guanine ⇌ deoxyguanosine + Pi  (cytosol)
   Genes: PNP
   Evidence: PMID 2301, 37803

40. ATP:deoxyguanosine 5'-phosphotransferase (MAR04600), EC 2.7.1.113
   ATP + deoxyguanosine → ADP + dGMP + H+  (cytosol)
   Genes: DGUOK
   Evidence: PMID 15748706

41. 2'-deoxyguanosine 5'-monophosphate phosphohydrolase (MAR04602), EC 3.1.3.5
   dGMP + H2O → deoxyguanosine + Pi  (cytosol)
   Genes: ACP3 or NT5C2 or NT5C1A or NT5C3A or NT5C or NT5E or NT5C3B or RBAK or NT5C1B or NT5M
   Evidence: PMID 11690631, 17405878, 6284244, 7999131

42. ATP:dGMP phosphotransferase (MAR05353), EC 2.7.4.8
   ADP + dGDP ⇌ ATP + dGMP  (cytosol)
   Genes: GUK1
   Evidence: PMID 164875, 211390, 3024975, 4307347, 5552394

43. hypoxanthine:NAD+ oxidoreductase (MAR04519), EC 1.17.1.4
   H2O + hypoxanthine + NAD+ → H+ + NADH + xanthine  (cytosol)
   Genes: XDH
   Evidence: PMID 2713424, 8248161

44. Hypoxanthine:oxygen oxidoreductase (MAR04520), EC 1.17.3.2
   H2O + hypoxanthine + O2 → H2O2 + xanthine  (cytosol)
   Genes: XDH
   Evidence: PMID 11993848, 1643670, 3010873, 8343533

45. Deoxyinosine:orthophosphate ribosyltransferase (MAR04709), EC 2.4.2.1, 2.4.2.4
   2-deoxy-D-ribose-1-phosphate + hypoxanthine ⇌ deoxyinosine + Pi  (cytosol)
   Genes: PNP
   Evidence: PMID 2301, 37803

46. Adenosine Kinase (MAR07754)
   adenosine + GTP → AMP + GDP + H+  (cytosol)
   Evidence: PMID 16816105, 17403938

47. Adenosine Kinase (MAR07803)
   adenosine + dGTP → AMP + dGDP + H+  (cytosol)
   Evidence: PMID 16816105, 17403938

48. dGTP:pyruvate 2-O-phosphotransferase (MAR04573), EC 2.7.1.40
   dGDP + H+ + PEP → dGTP + pyruvate  (cytosol)
   Genes: PKM or PKLR
   Evidence: PMID 1009117, 7154942

49. ATP:dGDP phosphotransferase (MAR04570), EC 2.7.4.6
   ADP + dGTP ⇌ ATP + dGDP  (cytosol)
   Genes: NME3 or NME4 or NME7 or NME6 or NME1 or NME2
   Evidence: PMID 11768308, 2546816, 2832402

50. adenosine 5'-monophosphate phosphohydrolase (MAR04081), EC 3.1.3.5
   AMP + H2O → adenosine + Pi  (extracellular)
   Genes: ACP3 or NT5C2 or NT5C1A or NT5C3A or NT5C or NT5E or NT5C3B or RBAK or NT5C1B or NT5M
   Evidence: PMID 1550832

51. Adenosine aminohydrolase (MAR04482), EC 3.5.4.4
   adenosine + H2O → inosine + NH3  (extracellular)
   Genes: ADA2 or ADA
   Evidence: PMID 15016824

52. adenosine 5'-monophosphate phosphohydrolase (MAR04082), EC 3.1.3.5
   AMP + H2O → adenosine + Pi  (mitochondria)
   Genes: ACP3 or NT5C2 or NT5C1A or NT5C3A or NT5C or NT5E or NT5C3B or RBAK or NT5C1B or NT5M
   Evidence: PMID 1550832

53. GTP diphosphate-lyase (cyclizing (MAR04022), EC 4.6.1.1, 4.6.1.2
   GTP → cGMP + PPi  (cytosol)
   Genes: (GUCY1B1 and GUCY1A1) or GUCY2C or ADCY2 or GUCY2F or ADCY7 or ADCY4 or GUCY2D or ADCY3 or ADCY10 or GUCY1A2 or ADCY8 or NPR2 or ADCY9 or ADCY1 or NPR1 or ADCY5 or ADCY6
   Evidence: PMID 11952099

54. Guanosine 3',5'-cyclic phosphate 5'-nucleotidohydrolase (MAR04048), EC 3.1.4.17, 3.1.4.35
   cGMP + H2O → GMP + H+  (cytosol)
   Genes: PDE4A or PDE8A or PDE6C or PDE4C or PDE10A or PDE8B or PDE4D or PDE1A or PDE1B or PDE11A or PDE6A or PDE6B or PDE5A or PDE6H or PDE3B or PDE1C or PDE9A or PDE7B or PDE3A or PDE4B or PDE6G or PDE2A or PDE7A
   Evidence: PMID 14604994

55. AMP aminohydrolase (MAR04080), EC 3.5.4.17, 3.5.4.6
   AMP + H2O → IMP + NH3  (cytosol)
   Genes: AMPD2 or AMPD1 or AMPD3
   Evidence: PMID 12482028, 7034783

56. AMP:diphosphate phospho-D-ribosyltransferase (MAR04085), EC 2.4.2.7
   adenine + PRPP → AMP + PPi  (cytosol)
   Genes: APRT
   Evidence: PMID 6778226, 692402

57. AMP:diphosphate phospho-D-ribosyltransferase (MAR04086), EC 2.4.2.7
   adenine + PRPP → AMP + PPi  (extracellular)
   Genes: APRT
   Evidence: PMID 6778226, 692402

58. GDP phosphohydrolase (MAR04134), EC 3.6.1.5, 3.6.1.6, 3.6.1.42
   GDP + H2O → GMP + H+ + Pi  (extracellular)
   Genes: ENTPD2 or ENTPD1 or ENTPD3 or CANT1 or ENTPD5 or ENTPD8 or ENTPD4 or ENTPD6
   Evidence: PMID 8529670

59. guanosine 5'-monophosphate phosphohydrolase (MAR04450), EC 3.1.3.5
   GMP + H2O → guanosine + Pi  (extracellular)
   Genes: ACP3 or NT5C2 or NT5C1A or NT5C3A or NT5C or NT5E or NT5C3B or RBAK or NT5C1B or NT5M
   Evidence: PMID 10899995

60. ATP:GMP phosphotransferase (MAR04135), EC 2.7.4.8
   ADP + GDP ⇌ ATP + GMP  (mitochondria)
   Genes: GUK1
   Evidence: PMID 8663313

61. ATP:guanosine 5'-phosphotransferase (MAR04451), EC 2.7.1.73
   ADP + GMP + H+ → ATP + guanosine  (mitochondria)

62. GTP diphosphohydrolase (diphosphate-forming) (MAR04168), EC 3.6.1.19, 3.6.1.8
   GTP + H2O → GMP + H+ + PPi  (cytosol)
   Genes: ITPA
   Evidence: PMID 11278832, 4310599

63. GTP:pyruvate 2-O-phosphotransferase (MAR04171), EC 2.7.1.40
   GDP + H+ + PEP → GTP + pyruvate  (cytosol)
   Genes: PKM or PKLR
   Evidence: PMID 1009117, 7154942

64. ITP phosphohydrolase (MAR04290), EC 3.6.1.5
   H2O + ITP → H+ + IDP + Pi  (extracellular)
   Genes: ENTPD1 or ENTPD3 or ENTPD8
   Evidence: PMID 15652174, 16752921, 17095758

65. 5-phosphoribosylamine:diphosphate phospho-alpha-D-ribosyltransferase (glutamate-amidating) (MAR04406), EC 2.4.2.14
   glutamine + H2O + PRPP → 5-phosphoribosylamine + glutamate + PPi  (cytosol)
   Genes: PPAT
   Evidence: PMID 447621, 8380692

66. 5-Phospho-D-ribosylamine:glycine ligase (ADP-forming) (MAR04799), EC 6.3.4.13
   5-phosphoribosylamine + ATP + glycine → ADP + GAR + H+ + Pi  (cytosol)
   Genes: GART
   Evidence: PMID 8299947

67. ITP:D-glucose 6-phosphotransferase (MAR04486), EC 2.7.1.1
   glucose + ITP → glucose-6-phosphate + H+ + IDP  (cytosol)
   Genes: HKDC1 or HK1 or HK2 or HK3
   Evidence: PMID 16906315, 7061426, 7150652, 8717435

68. ATP:IDP phosphotransferase (MAR04291), EC 2.7.4.6
   ADP + ITP ⇌ ATP + IDP  (cytosol)
   Genes: NME3 or NME4 or NME7 or NME6 or NME1 or NME2
   Evidence: PMID 11768308

69. ITP:D-fructose 6-phosphotransferase (MAR04488), EC 2.7.1.1
   fructose + ITP → fructose-6-phosphate + H+ + IDP  (cytosol)
   Genes: HKDC1 or HK1 or HK2 or HK3
   Evidence: PMID 16906315, 7061426, 7150652, 8717435

70. ITP:D-mannose 6-phosphotransferase (MAR04492), EC 2.7.1.1
   ITP + mannose → H+ + IDP + mannose-6-phosphate  (cytosol)
   Genes: HKDC1 or HK1 or HK2 or HK3
   Evidence: PMID 16906315, 7061426, 7150652, 8717435

71. ITP:D-glucosamine 6-phosphotransferase (MAR04495), EC 2.7.1.1
   glucosamine + ITP → glucosamine-6-phosphate + H+ + IDP  (cytosol)
   Genes: HKDC1 or HK1 or HK2 or HK3
   Evidence: PMID 16906315, 7061426, 7150652, 8717435

72. 2'-deoxyadenosine 5'-triphosphate:oxydized-thioredoxin 2'-oxidoreductase (MAR04611), EC 1.17.4.1
   ATP + thioredoxin → dATP + H2O + oxidized thioredoxin  (cytosol)
   Genes: (RRM2B and TXN2 and RRM1 and RRM2) or (RRM2B and TXN and RRM1 and RRM2)
   Evidence: PMID 6121703, 8074691

73. dATP:D-glucose 6-phosphotransferase (MAR04487), EC 2.7.1.1
   dATP + glucose → dADP + glucose-6-phosphate + H+  (cytosol)
   Genes: HKDC1 or HK1 or HK2 or HK3
   Evidence: PMID 16906315, 7061426, 7150652, 8717435

74. dATP:pyruvate 2-O-phosphotransferase (MAR04421), EC 2.7.1.40
   dADP + H+ + PEP → dATP + pyruvate  (cytosol)
   Genes: PKM or PKLR
   Evidence: PMID 1009117, 7154942

75. dATP:D-fructose 6-phosphotransferase (MAR04489), EC 2.7.1.1
   dATP + fructose → dADP + fructose-6-phosphate + H+  (cytosol)
   Genes: HKDC1 or HK1 or HK2 or HK3
   Evidence: PMID 16906315, 7061426, 7150652, 8717435

76. ATP:dAMP phosphotransferase (MAR04480), EC 2.7.4.11, 2.7.4.3
   ADP + dADP ⇌ ATP + dAMP  (cytosol)
   Genes: AK2 or ACADVL or AK6 or ACOX3 or AK1 or ACADM or AK7 or AK3 or ACAD8 or AK5 or AK9 or AK4 or AK8 or ACAD9
   Evidence: PMID 11768308

77. 2'-deoxyadenosine 5'-monophosphate phosphohydrolase (MAR04632), EC 3.1.3.5
   dAMP + H2O → deoxyadenosine + Pi  (cytosol)
   Genes: ACP3 or NT5C2 or NT5C1A or NT5C3A or NT5C or NT5E or NT5C3B or RBAK or NT5C1B or NT5M
   Evidence: PMID 11690631, 17405878, 6284244, 7999131

78. deoxyadenosine aminohydrolase (MAR04694), EC 3.5.4.4
   deoxyadenosine + H2O → deoxyinosine + NH3  (cytosol)
   Genes: ADA2 or ADA
   Evidence: PMID 12381379, 4625871, 9388

79. Deoxyadenosine:orthophosphate ribosyltransferase (MAR04695), EC 2.4.2.1, 2.4.2.4
   2-deoxy-D-ribose-1-phosphate + adenine ⇌ deoxyadenosine + Pi  (cytosol)
   Genes: PNP
   Evidence: PMID 2301, 37803

80. ATP:dADP phosphotransferase (MAR04044), EC 2.7.4.6
   ADP + dATP ⇌ ATP + dADP  (cytosol)
   Genes: NME3 or NME4 or NME7 or NME6 or NME1 or NME2
   Evidence: PMID 11768308

81. dATP:D-mannose 6-phosphotransferase (MAR04493), EC 2.7.1.1
   dATP + mannose → dADP + H+ + mannose-6-phosphate  (cytosol)
   Genes: HKDC1 or HK1 or HK2 or HK3
   Evidence: PMID 16906315, 7061426, 7150652, 8717435

82. dATP:D-glucosamine 6-phosphotransferase (MAR04496), EC 2.7.1.1
   dATP + glucosamine → dADP + glucosamine-6-phosphate + H+  (cytosol)
   Genes: HKDC1 or HK1 or HK2 or HK3
   Evidence: PMID 16906315, 7061426, 7150652, 8717435

83. 2'-deoxyadenosine 5'-diphosphate:oxidized-thioredoxin 2'-oxidoreductase (MAR04612), EC 1.17.4.1
   ADP + thioredoxin → dADP + H2O + oxidized thioredoxin  (cytosol)
   Genes: (RRM2B and TXN2 and RRM1 and RRM2) or (RRM2B and TXN and RRM1 and RRM2)
   Evidence: PMID 6121703, 8074691

84. 2'-deoxyguanosine 5'-triphosphate:oxydized-thioredoxin 2'-oxidoreductase (MAR04614), EC 1.17.4.1
   GTP + thioredoxin → dGTP + H2O + oxidized thioredoxin  (cytosol)
   Genes: (RRM2B and TXN2 and RRM1 and RRM2) or (RRM2B and TXN and RRM1 and RRM2)
   Evidence: PMID 6121703, 8074691

85. 2'-deoxyguanosine 5'-diphosphate:oxidized-thioredoxin 2'-oxidoreductase (MAR04615), EC 1.17.4.1
   GDP + thioredoxin → dGDP + H2O + oxidized thioredoxin  (cytosol)
   Genes: (RRM2B and TXN2 and RRM1 and RRM2) or (RRM2B and TXN and RRM1 and RRM2)
   Evidence: PMID 6121703, 8074691

86. 2'-deoxyuridine 5'-triphosphate:oxydized-thioredoxin 2'-oxidoreductase (MAR04617), EC 1.17.4.1
   CTP + thioredoxin → dCTP + H2O + oxidized thioredoxin  (cytosol)
   Genes: (RRM2B and TXN2 and RRM1 and RRM2) or (RRM2B and TXN and RRM1 and RRM2)
   Evidence: PMID 6121703, 8074691

87. 2'-deoxyuridine 5'-triphosphate:oxydized-thioredoxin 2'-oxidoreductase (MAR04618), EC 1.17.4.1
   thioredoxin + UTP → dUTP + H2O + oxidized thioredoxin  (cytosol)
   Genes: (RRM2B and TXN2 and RRM1 and RRM2) or (RRM2B and TXN and RRM1 and RRM2)
   Evidence: PMID 6121703, 8074691

88. 2'-deoxycytidine diphosphate:oxidized-thioredoxin 2'-oxidoreductase (MAR04619), EC 1.17.4.1
   CDP + thioredoxin → dCDP + H2O + oxidized thioredoxin  (cytosol)
   Genes: (RRM2B and TXN2 and RRM1 and RRM2) or (RRM2B and TXN and RRM1 and RRM2)
   Evidence: PMID 6121703, 8074691

89. 2'-deoxyuridine 5'-diphosphate:oxidized-thioredoxin 2'-oxidoreductase (MAR04621), EC 1.17.4.1
   thioredoxin + UDP → dUDP + H2O + oxidized thioredoxin  (cytosol)
   Genes: (RRM2B and TXN2 and RRM1 and RRM2) or (RRM2B and TXN and RRM1 and RRM2)
   Evidence: PMID 6121703, 8074691

90. 1-(5-phospho-D-ribosyl)-5-amino-4-imidazolecarboxylate carboxy-lyase (MAR04804), EC 4.1.1.21
   5-phosphoribosyl-4-carboxy-5-aminoimidazole + H+ ⇌ AIR + CO2  (cytosol)
   Genes: PAICS
   Evidence: PMID 4772278

91. 5'-Phosphoribosylformylglycinamide:L-glutamine amido-ligase (ADP-forming) (MAR04808), EC 6.3.5.3
   ATP + glutamine + H2O + N-formyl-GAR → 5-phosphoribosylformylglycinamidine + ADP + glutamate + H+ + Pi  (cytosol)
   Genes: PFAS
   Evidence: PMID 6722784

92. 2-(Formamido)-N1-(5-phosphoribosyl)acetamidine cyclo-ligase (ADP-forming) (MAR04802), EC 6.3.3.1
   5-phosphoribosylformylglycinamidine + ATP → ADP + AIR + 2 H+ + Pi  (cytosol)
   Genes: GART
   Evidence: PMID 4084560

93. 1-(5-Phosphoribosyl)-5-amino-4-carboxyimidazole:L-aspartate ligase (ADP-forming) (MAR04810), EC 6.3.2.6
   5-phosphoribosyl-4-carboxy-5-aminoimidazole + aspartate + ATP → ADP + H+ + Pi + SAICAR  (cytosol)
   Genes: PAICS
   Evidence: PMID 17224163

94. 1-(5'-Phosphoribosyl)-5-amino-4-(N-succinocarboxamide)-imidazole AMP-lyase (MAR04812), EC 4.3.2.2
   AICAR + fumarate ⇌ SAICAR  (cytosol)
   Genes: TNRC6B or ADSL
   Evidence: PMID 1872474

95. 10-Formyltetrahydrofolate:5'-phosphoribosyl-5-amino-4-imidazolecarboxamide formyltransferase (MAR04814), EC 2.1.2.3
   10-formyl-THF + AICAR ⇌ FAICAR + THF  (cytosol)
   Genes: ATIC
   Evidence: PMID 11381136

96. GTP:uridine 5'-phosphotransferase (MAR05301), EC 2.7.1.48
   GTP + uridine → GDP + H+ + UMP  (cytosol)
   Genes: UCK1 or UCK2 or UCKL1

97. MAR06603, EC 1.11.1.7
   H2O2 + urate ⇌ alloxan + 2 H+ + urea  (extracellular)
   Genes: PRDX6 or EPX or PXDN or LPO
   Evidence: PMID 10600166

98. ADP-ribose ribophosphohydrolase (MAR07144), EC 3.6.1.13, 3.6.1.53
   ADP-ribose + H2O → AMP + 2 H+ + ribose-5-phosphate  (cytosol)
   Genes: NUDT5 or ADPRM or NUDT9

99. Hypoxanthine:oxygen oxidoreductase (MAR08755), EC 1.17.3.2
   FAD + H2O + hypoxanthine → FADH2 + xanthine  (peroxisome)
   Genes: XDH

100. xanthine:NAD+ oxidoreductase (MAR04648), EC 1.17.1.4
   H2O + NAD+ + xanthine → H+ + NADH + urate  (peroxisome)
   Genes: XDH
   Evidence: PMID 11246119, 12632927

101. Xanthine:oxygen oxidoreductase (MAR04650), EC 1.17.3.2
   FAD + H2O + xanthine → FADH2 + urate  (peroxisome)
   Genes: XDH
   Evidence: PMID 16087479, 1643670, 16756494, 18600557, 8343533

102. Adenine aminohydrolase (MAR09797)
   adenine + H2O → hypoxanthine + NH3  (cytosol)

103. ATP:GDP phosphotransferase (MAR04016), EC 2.7.4.6
   ADP + GTP ⇌ ATP + GDP  (cytosol)
   Genes: NME3 or NME4 or NME7 or NME6 or NME1 or NME2
   Evidence: PMID 11768308

104. ATP:GDP phosphotransferase (MAR04018), EC 2.7.4.6
   ADP + GTP ⇌ ATP + GDP  (mitochondria)
   Genes: NME3 or NME4 or NME7 or NME6 or NME1 or NME2
   Evidence: PMID 11768308

105. ATP:dADP phosphotransferase (MAR04420), EC 2.7.4.6
   ADP + dATP → ATP + dADP  (mitochondria)
   Genes: NME3 or NME4 or NME7 or NME6 or NME1 or NME2
   Evidence: PMID 11768308

106. ATP:dGDP phosphotransferase (MAR04572), EC 2.7.4.6
   ADP + dGTP → ATP + dGDP  (mitochondria)
   Genes: NME3 or NME4 or NME7 or NME6 or NME1 or NME2
   Evidence: PMID 11768308, 2546816, 2832402

107. 3'-Nucleotidase (AMP), Lysosomal (MAR00046), EC 3.1.3.2
   H2O + 3-Adenosine Monophosphate → adenosine + Pi  (lysosome)
   Genes: ACP3 or ACP5 or ACP2 or ACP6

108. Peroxidase (MAR03263), EC 1.11.1.7
   H2O2 + urate ⇌ 2 H+ + urea + alloxan  (nucleus)
   Genes: MPO
   Evidence: PMID 10600166

109. 5-hydroxy-2-oxo-4-ureido-2,5-dihydro-1H-imidazole-5-carboxylate carboxy-lyase [(S)-allantoin-forming] (MAR10116), EC 4.1.1.97
   H+ + 5-Hydroxy-2-oxo-4-ureido-2,5-dihydro-1H-imidazole-5-carboxylate → allantoin + CO2  (cytosol)
   Genes: URAD
   Evidence: PMID 16462750

Genes: ENTPD2, ENTPD1, ENTPD3, CANT1, ENTPD5, ENTPD8, ENTPD4, ENTPD6, GUCY1B1, GUCY1A1, GUCY2C, ADCY2, GUCY2F, ADCY7, ADCY4, GUCY2D, ADCY3, ADCY10, GUCY1A2, ADCY8, NPR2, ADCY9, ADCY1, NPR1, ADCY5, ADCY6, AK2, AK6, AK1, AK7, AK3, AK5, AK9, AK4, AK8, TAF9, ACP3, NT5C2, NT5C1A, NT5C3A, NT5C, NT5E, NT5C3B, RBAK, NT5C1B, NT5M, ADK, DCK, PDE4A, PDE8A, PDE6C, PDE4C, PDE10A, PDE8B, PDE4D, PDE1A, PDE1B, PDE11A, PDE6A, PDE6B, PDE5A, PDE6H, PDE3B, PDE1C, PDE9A, PDE7B, PDE3A, PDE4B, PDE6G, PDE2A, PDE7A, GUK1, ATIC, IMPDH1, IMPDH2, ADSS2, ADSS1, GMPS, AMPD2, AMPD1, AMPD3, APRT, ITPA, PKM, PKLR, PPAT, TNRC6B, ADSL, HPRT1, GMPR2, GMPR, ACADVL, ACOX3, ACADM, ACAD8, ACAD9, ADA2, ADA, HKDC1, HK1, HK2, HK3, GDA, XDH, PNP, DGUOK, RRM2B, TXN2, RRM1, RRM2, TXN, GART, PAICS, PFAS, UCK1, UCK2, UCKL1, ALLC, PRDX6, EPX, PXDN, LPO, NUDT5, ADPRM, NUDT9, NME3, NME4, NME7, NME6, NME1, NME2, ACP5, ACP2, ACP6, MPO, URAD